One subsystem of EMBL GEMs Pseudomonas aeruginosa PAO1, a genome-scale metabolic model of Pseudomonas aeruginosa PAO1: 132 reactions and 30 genes.
The model file names no subsystems; reactions are grouped by the subsystem or pathway that their identifiers have in BiGG, VMH, KEGG or MetaCyc, so a group may be only a fragment of its pathway.

reaction | equation | compartment | EC | gene rule | PMID
Acyl-(acyl carrier protein):phosphate acyltransferase (C12:0) | Dodecanoyl-ACP (n-C12:0ACP) + H+ + Phosphate -> Acyl carrier protein + Dodecanoly-phosphate (n-C12:0) | cytosol | - | acpP [NP_251656_1] and plsX [NP_251659_1] | -
Acyl-phosphate:glycerol-3-phosphate acyltransferase (C12:0) | Dodecanoly-phosphate (n-C12:0) + Glycerol 3-phosphate -> 1-dodecanoyl-sn-glycerol 3-phosphate + H+ + Phosphate | cytosol | - | PA0581 [NP_249272_1] | -
1-tetradecanoyl-sn-glycerol 3-phosphate O-acyltransferase (n-C12:0) | 1-dodecanoyl-sn-glycerol 3-phosphate + Dodecanoyl-ACP (n-C12:0ACP) -> Acyl carrier protein + 1,2-didodecanoyl-sn-glycerol 3-phosphate | cytosol | 2.3.1.51 | lptA [NP_064725_1] or PA4351 [NP_253041_1] | -
CDP-diacylglycerol synthetase (n-C12:0) | CTP + H+ + 1,2-didodecanoyl-sn-glycerol 3-phosphate -> CDP-1,2-didodecanoylglycerol + Diphosphate | cytosol | 2.7.7.41 | PA2536 [NP_251226_1] or cdsA [NP_252341_1] | -
Phosphatidylglycerol synthase (n-C12:0) | CDP-1,2-didodecanoylglycerol + Glycerol 3-phosphate -> CMP + H+ + Phosphatidylglycerophosphate (didodecanoyl, n-C12:0) | cytosol | 2.7.8.5 | pgsA [NP_251274_1] | -
Phosphatidylglycerol phosphate phosphatase (n-C14:0) | H2O + Phosphatidylglycerophosphate (didodecanoyl, n-C12:0) -> Phosphatidylglycerol (didodecanoyl, n-C12:0) + Phosphate | cytosol | 3.1.3.27 | pgpA [NP_252739_1] | -
Phosphatidylserine syntase (n-C12:0) | CDP-1,2-didodecanoylglycerol + L-Serine -> CMP + H+ + Phosphatidylserine (didodecanoyl, n-C12:0) | cytosol | 2.7.8.8 | pssA [NP_253381_1] | -
Phosphatidylserine decarboxylase (n-C12:0) | H+ + Phosphatidylserine (didodecanoyl, n-C12:0) -> CO2 + Phosphatidylethanolamine (didodecanoyl, n-C12:0) | cytosol | 4.1.1.65 | psd [NP_253644_1] | -
Phosphatidate phosphatase (n-C12:0) | H2O + 1,2-didodecanoyl-sn-glycerol 3-phosphate -> 1,2-Diacyl-sn-glycerol (didodecanoyl, n-C12:0) + Phosphate | cytosol | - | - | -
Diacylglycerol kinase (n-C12:0) | 1,2-Diacyl-sn-glycerol (didodecanoyl, n-C12:0) + ATP -> ADP + H+ + 1,2-didodecanoyl-sn-glycerol 3-phosphate | cytosol | - | PA3023 [NP_251713_1] or dgkA [NP_252293_1] | -
Acylphosphatase (C12:0) | Dodecanoly-phosphate (n-C12:0) + H2O -> Dodecanoate (n-C12:0) + 2 H+ + Phosphate | cytosol | - | PA0954 [NP_249645_1] | -
Acyl-(acyl carrier protein):phosphate acyltransferase (C14:0) | H+ + Myristoyl-ACP (n-C14:0ACP) + Phosphate -> Acyl carrier protein + Tetradecanoyl-phosphate (n-C14:0) | cytosol | - | acpP [NP_251656_1] and plsX [NP_251659_1] | -
Acyl-phosphate:glycerol-3-phosphate acyltransferase (C14:0) | Glycerol 3-phosphate + Tetradecanoyl-phosphate (n-C14:0) -> 1-tetradecanoyl-sn-glycerol 3-phosphate + H+ + Phosphate | cytosol | - | PA0581 [NP_249272_1] | -
1-tetradecanoyl-sn-glycerol 3-phosphate O-acyltransferase (n-C14:0) | 1-tetradecanoyl-sn-glycerol 3-phosphate + Myristoyl-ACP (n-C14:0ACP) -> Acyl carrier protein + 1,2-ditetradecanoyl-sn-glycerol 3-phosphate | cytosol | 2.3.1.51 | lptA [NP_064725_1] | -
CDP-diacylglycerol synthetase (n-C14:0) | CTP + H+ + 1,2-ditetradecanoyl-sn-glycerol 3-phosphate -> CDP-1,2-ditetradecanoylglycerol + Diphosphate | cytosol | 2.7.7.41 | PA2536 [NP_251226_1] | -
Phosphatidylglycerol synthase (n-C14:0) | CDP-1,2-ditetradecanoylglycerol + Glycerol 3-phosphate -> CMP + H+ + Phosphatidylglycerophosphate (ditetradecanoyl, n-C14:0) | cytosol | - | - | -
Phosphatidylglycerol phosphate phosphatase (n-C14:0) | H2O + Phosphatidylglycerophosphate (ditetradecanoyl, n-C14:0) -> Phosphatidylglycerol (ditetradecanoyl, n-C14:0) + Phosphate | cytosol | - | - | -
Phosphatidate phosphatase (n-C14:0) | H2O + 1,2-ditetradecanoyl-sn-glycerol 3-phosphate -> 1,2-Diacyl-sn-glycerol (ditetradecanoyl, n-C14:0) + Phosphate | cytosol | - | - | -
Diacylglycerol kinase (n-C14:0) | 1,2-Diacyl-sn-glycerol (ditetradecanoyl, n-C14:0) + ATP -> ADP + H+ + 1,2-ditetradecanoyl-sn-glycerol 3-phosphate | cytosol | - | PA3023 [NP_251713_1] or dgkA [NP_252293_1] | -
Acylphosphatase (C14:0) | H2O + Tetradecanoyl-phosphate (n-C14:0) -> 2 H+ + Phosphate + Tetradecanoate (n-C14:0) | cytosol | - | PA0954 [NP_249645_1] | -
2-acyl-glycerophospho-ethanolamine acyltransferase (n-C14:0) | 2-Acyl-sn-glycero-3-phosphoethanolamine (n-C14:0) + ATP + Tetradecanoate (n-C14:0) -> AMP + Phosphatidylethanolamine (ditetradecanoyl, n-C14:0) + Diphosphate | cytosol | - | PA3267 [NP_251957_1] | -
Acyl-(acyl carrier protein):phosphate acyltransferase (C14:1) | H+ + Phosphate + Cis-tetradec-7-enoyl-[acyl-carrier protein] (n-C14:1) -> Acyl carrier protein + Tetradecanoyl-phosphate (n-C14:1) | cytosol | - | acpP [NP_251656_1] and plsX [NP_251659_1] | -
Acyl-phosphate:glycerol-3-phosphate acyltransferase (C14:1) | Glycerol 3-phosphate + Tetradecanoyl-phosphate (n-C14:1) -> 1-tetradec-7-enoyl-sn-glycerol 3-phosphate + H+ + Phosphate | cytosol | - | PA0581 [NP_249272_1] | -
1-tetradec-7-enoyl-sn-glycerol 3-phosphate O-acyltransferase (n-C14:1) | 1-tetradec-7-enoyl-sn-glycerol 3-phosphate + Cis-tetradec-7-enoyl-[acyl-carrier protein] (n-C14:1) -> Acyl carrier protein + 1,2-ditetradec-7-enoyl-sn-glycerol 3-phosphate | cytosol | 2.3.1.51 | lptA [NP_064725_1] | -
CDP-diacylglycerol synthetase (n-C14:1) | CTP + H+ + 1,2-ditetradec-7-enoyl-sn-glycerol 3-phosphate -> CDP-1,2-ditetradec-7-enoylglycerol + Diphosphate | cytosol | 2.7.7.41 | PA2536 [NP_251226_1] | -
Phosphatidylglycerol synthase (n-C14:1) | CDP-1,2-ditetradec-7-enoylglycerol + Glycerol 3-phosphate -> CMP + H+ + Phosphatidylglycerophosphate (ditetradec-7-enoyl, n-C14:1) | cytosol | - | - | -
Phosphatidylglycerol phosphate phosphatase (n-C14:1) | H2O + Phosphatidylglycerophosphate (ditetradec-7-enoyl, n-C14:1) -> Phosphatidylglycerol (ditetradec-7-enoyl, n-C14:1) + Phosphate | cytosol | - | - | -
Phosphatidate phosphatase (n-C14:1) | H2O + 1,2-ditetradec-7-enoyl-sn-glycerol 3-phosphate -> 1,2-Diacyl-sn-glycerol (ditetradec-7-enoyl, n-C14:1) + Phosphate | cytosol | - | - | -
Diacylglycerol kinase (n-C14:1) | 1,2-Diacyl-sn-glycerol (ditetradec-7-enoyl, n-C14:1) + ATP -> ADP + H+ + 1,2-ditetradec-7-enoyl-sn-glycerol 3-phosphate | cytosol | - | PA3023 [NP_251713_1] or dgkA [NP_252293_1] | -
Acylphosphatase (C14:1) | H2O + Tetradecanoyl-phosphate (n-C14:1) -> 2 H+ + Phosphate + Tetradecenoate (n-C14:1) | cytosol | - | PA0954 [NP_249645_1] | -
2-acyl-glycerophospho-ethanolamine acyltransferase (n-C14:1) | 2-Acyl-sn-glycero-3-phosphoethanolamine (n-C14:1) + ATP + Tetradecenoate (n-C14:1) -> AMP + Phosphatidylethanolamine (ditetradec-7-enoyl, n-C14:1) + Diphosphate | cytosol | - | PA3267 [NP_251957_1] | -
Acyl-(acyl carrier protein):phosphate acyltransferase (C16:0) | H+ + Palmitoyl-ACP (n-C16:0ACP) + Phosphate -> Acyl carrier protein + Hexadecanoyl-phosphate (n-C16:0) | cytosol | - | acpP [NP_251656_1] and plsX [NP_251659_1] | -
Acyl-phosphate:glycerol-3-phosphate acyltransferase (C16:0) | Glycerol 3-phosphate + Hexadecanoyl-phosphate (n-C16:0) -> 1-hexadecanoyl-sn-glycerol 3-phosphate + H+ + Phosphate | cytosol | - | PA0581 [NP_249272_1] | -
1-hexadecanoyl-sn-glycerol 3-phosphate O-acyltransferase (n-C16:0) | 1-hexadecanoyl-sn-glycerol 3-phosphate + Palmitoyl-ACP (n-C16:0ACP) -> Acyl carrier protein + 1,2-dihexadecanoyl-sn-glycerol 3-phosphate | cytosol | 2.3.1.51 | lptA [NP_064725_1] or PA4351 [NP_253041_1] | -
CDP-diacylglycerol synthetase (n-C16:0) | CTP + H+ + 1,2-dihexadecanoyl-sn-glycerol 3-phosphate -> CDP-1,2-dihexadecanoylglycerol + Diphosphate | cytosol | 2.7.7.41 | PA2536 [NP_251226_1] or cdsA [NP_252341_1] | -
Phosphatidylglycerol synthase (n-C16:0) | CDP-1,2-dihexadecanoylglycerol + Glycerol 3-phosphate -> CMP + H+ + Phosphatidylglycerophosphate (dihexadecanoyl, n-C16:0) | cytosol | 2.7.8.5 | pgsA [NP_251274_1] | -
Phosphatidylglycerol phosphate phosphatase (n-C16:0) | H2O + Phosphatidylglycerophosphate (dihexadecanoyl, n-C16:0) -> Phosphatidylglycerol (dihexadecanoyl, n-C16:0) + Phosphate | cytosol | 3.1.3.27 | pgpA [NP_252739_1] | -
Phosphatidylserine syntase (n-C16:0) | CDP-1,2-dihexadecanoylglycerol + L-Serine -> CMP + H+ + Phosphatidylserine (dihexadecanoyl, n-C16:0) | cytosol | 2.7.8.8 | pssA [NP_253381_1] | -
Phosphatidylserine decarboxylase (n-C16:0) | H+ + Phosphatidylserine (dihexadecanoyl, n-C16:0) -> CO2 + Phosphatidylethanolamine (dihexadecanoyl, n-C16:0) | cytosol | 4.1.1.65 | psd [NP_253644_1] | -
Phosphatidate phosphatase (n-C16:0) | H2O + 1,2-dihexadecanoyl-sn-glycerol 3-phosphate -> 1,2-Diacyl-sn-glycerol (dihexadecanoyl, n-C16:0) + Phosphate | cytosol | 3.1.3.4 | plcN [NP_252009_1] | -
Diacylglycerol kinase (n-C16:0) | 1,2-Diacyl-sn-glycerol (dihexadecanoyl, n-C16:0) + ATP -> ADP + H+ + 1,2-dihexadecanoyl-sn-glycerol 3-phosphate | cytosol | 2.7.1.107 | PA3023 [NP_251713_1] or dgkA [NP_252293_1] | -
Acylphosphatase (C16:0) | H2O + Hexadecanoyl-phosphate (n-C16:0) -> 2 H+ + Hexadecanoate (n-C16:0) + Phosphate | cytosol | - | PA0954 [NP_249645_1] | -
2-acyl-glycerophospho-ethanolamine acyltransferase (n-C16:0) | 2-Acyl-sn-glycero-3-phosphoethanolamine (n-C16:0) + ATP + Hexadecanoate (n-C16:0) -> AMP + Phosphatidylethanolamine (dihexadecanoyl, n-C16:0) + Diphosphate | cytosol | 2.3.1.40 | PA3267 [NP_251957_1] | -
Acyl-(acyl carrier protein):phosphate acyltransferase (C16:1) | H+ + Cis-hexadec-9-enoyl-[acyl-carrier protein] (n-C16:1) + Phosphate -> Acyl carrier protein + Hexadecanoyl-phosphate (n-C16:1) | cytosol | - | acpP [NP_251656_1] and plsX [NP_251659_1] | -
Acyl-phosphate:glycerol-3-phosphate acyltransferase (C16:1) | Glycerol 3-phosphate + Hexadecanoyl-phosphate (n-C16:1) -> 1-hexadec-9-enoyl-sn-glycerol 3-phosphate + H+ + Phosphate | cytosol | - | PA0581 [NP_249272_1] | -
1-hexadec-7-enoyl-sn-glycerol 3-phosphate O-acyltransferase (n-C16:1) | 1-hexadec-9-enoyl-sn-glycerol 3-phosphate + Cis-hexadec-9-enoyl-[acyl-carrier protein] (n-C16:1) -> Acyl carrier protein + 1,2-dihexadec-9-enoyl-sn-glycerol 3-phosphate | cytosol | 2.3.1.51 | lptA [NP_064725_1] or PA4351 [NP_253041_1] | -
CDP-diacylglycerol synthetase (n-C16:1) | CTP + H+ + 1,2-dihexadec-9-enoyl-sn-glycerol 3-phosphate -> CDP-1,2-dihexadec-9-enoylglycerol + Diphosphate | cytosol | 2.7.7.41 | PA2536 [NP_251226_1] or cdsA [NP_252341_1] | -
Phosphatidylglycerol synthase (n-C16:1) | CDP-1,2-dihexadec-9-enoylglycerol + Glycerol 3-phosphate -> CMP + H+ + Phosphatidylglycerophosphate (dihexadec-9-enoyl, n-C16:1) | cytosol | 2.7.8.5 | pgsA [NP_251274_1] | -
Phosphatidylglycerol phosphate phosphatase (n-C16:1) | H2O + Phosphatidylglycerophosphate (dihexadec-9-enoyl, n-C16:1) -> Phosphatidylglycerol (dihexadec-9-enoyl, n-C16:1) + Phosphate | cytosol | 3.1.3.27 | pgpA [NP_252739_1] | -
Phosphatidylserine syntase (n-C16:1) | CDP-1,2-dihexadec-9-enoylglycerol + L-Serine -> CMP + H+ + Phosphatidylserine (dihexadec-9-enoyl, n-C16:1) | cytosol | 2.7.8.8 | pssA [NP_253381_1] | -
Phosphatidylserine decarboxylase (n-C16:1) | H+ + Phosphatidylserine (dihexadec-9-enoyl, n-C16:1) -> CO2 + Phosphatidylethanolamine (dihexadec-9enoyl, n-C16:1) | cytosol | 4.1.1.65 | psd [NP_253644_1] | -
Acylphosphatase (C16:1) | H2O + Hexadecanoyl-phosphate (n-C16:1) -> 2 H+ + Hexadecenoate (n-C16:1) + Phosphate | cytosol | - | PA0954 [NP_249645_1] | -
Acyl-(acyl carrier protein):phosphate acyltransferase (C18:0) | H+ + Octadecanoyl-ACP (n-C18:0ACP) + Phosphate -> Acyl carrier protein + Octadecanoyl-phosphate (n-C18:0) | cytosol | - | acpP [NP_251656_1] and plsX [NP_251659_1] | -
Acyl-phosphate:glycerol-3-phosphate acyltransferase (C18:0) | Glycerol 3-phosphate + Octadecanoyl-phosphate (n-C18:0) -> 1-octadecanoyl-sn-glycerol 3-phosphate + H+ + Phosphate | cytosol | - | PA0581 [NP_249272_1] | -
1-octadecanoyl-sn-glycerol 3-phosphate O-acyltransferase (n-C18:0) | 1-octadecanoyl-sn-glycerol 3-phosphate + Octadecanoyl-ACP (n-C18:0ACP) -> Acyl carrier protein + 1,2-dioctadecanoyl-sn-glycerol 3-phosphate | cytosol | 2.3.1.51 | lptA [NP_064725_1] or PA4351 [NP_253041_1] | -
CDP-diacylglycerol synthetase (n-C18:0) | CTP + H+ + 1,2-dioctadecanoyl-sn-glycerol 3-phosphate -> CDP-1,2-dioctadecanoylglycerol + Diphosphate | cytosol | 2.7.7.41 | PA2536 [NP_251226_1] or cdsA [NP_252341_1] | -
Phosphatidylglycerol synthase (n-C18:0) | CDP-1,2-dioctadecanoylglycerol + Glycerol 3-phosphate -> CMP + H+ + Phosphatidylglycerophosphate (dioctadecanoyl, n-C18:0) | cytosol | 2.7.8.5 | pgsA [NP_251274_1] | -
Phosphatidylglycerol phosphate phosphatase (n-C18:0) | H2O + Phosphatidylglycerophosphate (dioctadecanoyl, n-C18:0) -> Phosphatidylglycerol (dioctadecanoyl, n-C18:0) + Phosphate | cytosol | 3.1.3.27 | pgpA [NP_252739_1] | -
Phosphatidylserine syntase (n-C18:0) | CDP-1,2-dioctadecanoylglycerol + L-Serine -> CMP + H+ + Phosphatidylserine (dioctadecanoyl, n-C18:0) | cytosol | 2.7.8.8 | pssA [NP_253381_1] | -
Phosphatidylserine decarboxylase (n-C18:0) | H+ + Phosphatidylserine (dioctadecanoyl, n-C18:0) -> CO2 + Phosphatidylethanolamine (dioctadecanoyl, n-C18:0) | cytosol | 4.1.1.65 | psd [NP_253644_1] | -
Phosphatidate phosphatase (n-C18:0) | H2O + 1,2-dioctadecanoyl-sn-glycerol 3-phosphate -> 1,2-Diacyl-sn-glycerol (dioctadecanoyl, n-C18:0) + Phosphate | cytosol | - | - | -
Diacylglycerol kinase (n-C18:0) | 1,2-Diacyl-sn-glycerol (dioctadecanoyl, n-C18:0) + ATP -> ADP + H+ + 1,2-dioctadecanoyl-sn-glycerol 3-phosphate | cytosol | - | PA3023 [NP_251713_1] or dgkA [NP_252293_1] | -
Acylphosphatase (C18:0) | H2O + Octadecanoyl-phosphate (n-C18:0) -> 2 H+ + Octadecanoate (n-C18:0) + Phosphate | cytosol | - | PA0954 [NP_249645_1] | -
2-acyl-glycerophospho-ethanolamine acyltransferase (n-C18:0) | 2-Acyl-sn-glycero-3-phosphoethanolamine (n-C18:0) + ATP + Octadecanoate (n-C18:0) -> AMP + Phosphatidylethanolamine (dioctadecanoyl, n-C18:0) + Diphosphate | cytosol | 2.3.1.40 | PA3267 [NP_251957_1] | -
Acyl-(acyl carrier protein):phosphate acyltransferase (C18:1) | H+ + Cis-octadec-11-enoyl-[acyl-carrier protein] (n-C18:1) + Phosphate -> Acyl carrier protein + Octadecanoyl-phosphate (n-C18:1) | cytosol | - | acpP [NP_251656_1] and plsX [NP_251659_1] | -
Acyl-phosphate:glycerol-3-phosphate acyltransferase (C18:1) | Glycerol 3-phosphate + Octadecanoyl-phosphate (n-C18:1) -> 1-octadec-11-enoyl-sn-glycerol 3-phosphate + H+ + Phosphate | cytosol | - | PA0581 [NP_249272_1] | -
1-octadec-7-enoyl-sn-glycerol 3-phosphate O-acyltransferase (n-C18:1) | 1-octadec-11-enoyl-sn-glycerol 3-phosphate + Cis-octadec-11-enoyl-[acyl-carrier protein] (n-C18:1) -> Acyl carrier protein + 1,2-dioctadec-11-enoyl-sn-glycerol 3-phosphate | cytosol | 2.3.1.51 | lptA [NP_064725_1] or PA4351 [NP_253041_1] | -
CDP-diacylglycerol synthetase (n-C18:1) | CTP + H+ + 1,2-dioctadec-11-enoyl-sn-glycerol 3-phosphate -> CDP-1,2-dioctadec-11-enoylglycerol + Diphosphate | cytosol | 2.7.7.41 | PA2536 [NP_251226_1] or cdsA [NP_252341_1] | -
Phosphatidylglycerol synthase (n-C18:1) | CDP-1,2-dioctadec-11-enoylglycerol + Glycerol 3-phosphate -> CMP + H+ + Phosphatidylglycerophosphate (dioctadec-11-enoyl, n-C18:1) | cytosol | 2.7.8.5 | pgsA [NP_251274_1] | -
Phosphatidylglycerol phosphate phosphatase (n-C18:1) | H2O + Phosphatidylglycerophosphate (dioctadec-11-enoyl, n-C18:1) -> Phosphatidylglycerol (dioctadec-11-enoyl, n-C18:1) + Phosphate | cytosol | 3.1.3.27 | pgpA [NP_252739_1] | -
Phosphatidylserine syntase (n-C18:1) | CDP-1,2-dioctadec-11-enoylglycerol + L-Serine -> CMP + H+ + Phosphatidylserine (dioctadec-11-enoyl, n-C18:1) | cytosol | 2.7.8.8 | pssA [NP_253381_1] | -
Phosphatidylserine decarboxylase (n-C18:1) | H+ + Phosphatidylserine (dioctadec-11-enoyl, n-C18:1) -> CO2 + Phosphatidylethanolamine (dioctadec-11-enoyl, n-C18:1) | cytosol | 4.1.1.65 | psd [NP_253644_1] | -
Acylphosphatase (C18:1) | H2O + Octadecanoyl-phosphate (n-C18:1) -> 2 H+ + Octadecenoate (n-C18:1) + Phosphate | cytosol | - | PA0954 [NP_249645_1] | -
Diacylglycerol kinase (n-C16:1) | 1,2-Diacyl-sn-glycerol (dihexadec-9-enoyl, n-C16:1) + ATP -> ADP + H+ + 1,2-dihexadec-9-enoyl-sn-glycerol 3-phosphate | cytosol | - | PA3023 [NP_251713_1] or dgkA [NP_252293_1] | -
Diacylglycerol kinase (n-C18:1) | 1,2-Diacyl-sn-glycerol (dioctadec-11-enoyl, n-C18:1) + ATP -> ADP + H+ + 1,2-dioctadec-11-enoyl-sn-glycerol 3-phosphate | cytosol | - | PA3023 [NP_251713_1] or dgkA [NP_252293_1] | -
Glycerophosphodiester phosphodiesterase (Glycerophosphocholine) | Sn-Glycero-3-phosphocholine + H2O -> Choline + Glycerol 3-phosphate + H+ | periplasm | 3.1.4.46 | glpQ [NP_249038_1] | -
Glycerophosphodiester phosphodiesterase (Glycerophosphoserine) | Glycerophosphoserine + H2O -> Glycerol 3-phosphate + H+ + L-Serine | periplasm | 3.1.4.46 | glpQ [NP_249038_1] | -
Lysophospholipase L2 (2-acylglycerophosphoethanolamine, n-C16:0) | 2-Acyl-sn-glycero-3-phosphoethanolamine (n-C16:0) + H2O -> Sn-Glycero-3-phosphoethanolamine + H+ + Hexadecanoate (n-C16:0) | cytosol | 3.1.1.5 | PA1239 [NP_249930_1] or PA3301 [NP_251991_1] | -
Glycerophosphodiester phosphodiesterase (Glycerophosphoethanolamine) | Sn-Glycero-3-phosphoethanolamine + H2O -> Ethanolamine + Glycerol 3-phosphate + H+ | cytosol | 3.1.4.46 | glpQ [NP_249038_1] or PA2352 [NP_251042_1] or PA2990 [NP_251680_1] or PA4792 [NP_253480_1] | -
Glycerol-3-phosphate acyltransferase (C12:0) | Dodecanoyl-ACP (n-C12:0ACP) + Glycerol 3-phosphate -> 1-dodecanoyl-sn-glycerol 3-phosphate + Acyl carrier protein | cytosol | 2.3.1.15 | plsB [NP_252363_1] | -
Glycerol-3-phosphate acyltransferase (C16:0) | Glycerol 3-phosphate + Palmitoyl-ACP (n-C16:0ACP) -> 1-hexadecanoyl-sn-glycerol 3-phosphate + Acyl carrier protein | cytosol | 2.3.1.15 | plsB [NP_252363_1] | -
Glycerol-3-phosphate acyltransferase (C16:1) | Glycerol 3-phosphate + Cis-hexadec-9-enoyl-[acyl-carrier protein] (n-C16:1) -> 1-hexadec-9-enoyl-sn-glycerol 3-phosphate + Acyl carrier protein | cytosol | 2.3.1.15 | plsB [NP_252363_1] | -
Glycerol-3-phosphate acyltransferase (C18:0) | Glycerol 3-phosphate + Octadecanoyl-ACP (n-C18:0ACP) -> 1-octadecanoyl-sn-glycerol 3-phosphate + Acyl carrier protein | cytosol | 2.3.1.15 | plsB [NP_252363_1] | -
Glycerol-3-phosphate acyltransferase (C18:1) | Glycerol 3-phosphate + Cis-octadec-11-enoyl-[acyl-carrier protein] (n-C18:1) -> 1-octadec-11-enoyl-sn-glycerol 3-phosphate + Acyl carrier protein | cytosol | 2.3.1.15 | plsB [NP_252363_1] | -
Glycerol-3-phosphate dehydrogenase (NAD) | Glycerol 3-phosphate + NAD+ <-> Dihydroxyacetone phosphate + H+ + NADH | cytosol | 1.1.1.94 | PA1489 [NP_250180_1] or PA3025 [NP_251715_1] | -
Lysophospholipase L2 (2-acylglycerophosphoethanolamine, n-C18:0) | 2-Acyl-sn-glycero-3-phosphoethanolamine (n-C18:0) + H2O -> Sn-Glycero-3-phosphoethanolamine + H+ + Octadecanoate (n-C18:0) | cytosol | 3.1.1.5 | PA1239 [NP_249930_1] or PA3301 [NP_251991_1] | -
Lysophospholipase L2 (2-acylglycerophosphoglycerol, n-C16:1) | 2-Acyl-sn-glycero-3-phosphoglycerol (n-C16:1) + H2O -> Glycerophosphoglycerol + H+ + Hexadecenoate (n-C16:1) | cytosol | - | PA1239 [NP_249930_1] | -
Glycerophosphodiester phosphodiesterase (Glycerophosphoglycerol) | Glycerophosphoglycerol + H2O -> Glycerol + Glycerol 3-phosphate + H+ | cytosol | 3.1.4.46 | PA2352 [NP_251042_1] or PA2990 [NP_251680_1] or PA4792 [NP_253480_1] | -
Phosphatidylglycerol phosphate phosphatase (periplasm, n-C14:0) | H2O + Phosphatidylglycerophosphate (didodecanoyl, n-C12:0) -> Phosphatidylglycerol (didodecanoyl, n-C12:0) + Phosphate | periplasm | 3.1.3.27 | pgpA [NP_252739_1] | -
Cardiolipin synthase (periplasmic, n-C12:0) | 2 Phosphatidylglycerol (didodecanoyl, n-C12:0) <-> Cardiolipin (tetradodecanoyl, n-C12:0) + Glycerol | periplasm | - | PA2155 [NP_250845_1] or PA4339 [NP_253029_1] or PA5310 [NP_253997_1] or cls [NP_254081_1] | -
Cardiolipin hydrolase (periplasm, n-C12:0) | Cardiolipin (tetradodecanoyl, n-C12:0) + H2O -> H+ + 1,2-didodecanoyl-sn-glycerol 3-phosphate + Phosphatidylglycerol (didodecanoyl, n-C12:0) | periplasm | - | - | -
Phospholipase A2 (phosphatidate, n-C12:0) (periplasm) | H2O + 1,2-didodecanoyl-sn-glycerol 3-phosphate -> 1-dodecanoyl-sn-glycerol 3-phosphate + Dodecanoate (n-C12:0) + H+ | periplasm | 3.1.1.4 | - | -
Lysophospholipase L1 (2-acylglycerophosphotidate, n-C12:0) (periplasm) | 1-dodecanoyl-sn-glycerol 3-phosphate + H2O -> Dodecanoate (n-C12:0) + Glycerol 3-phosphate + H+ | periplasm | 3.1.1.5 | tesA [NP_251546_1] | -
Cardiolipin synthase (periplasmic, n-C14:0) | 2 Phosphatidylglycerol (ditetradecanoyl, n-C14:0) <-> Cardiolipin (tetratetradecanoyl, n-C14:0) + Glycerol | periplasm | - | PA2155 [NP_250845_1] or PA4339 [NP_253029_1] or PA5310 [NP_253997_1] | -
Cardiolipin hydrolase (periplasm, n-C14:0) | Cardiolipin (tetratetradecanoyl, n-C14:0) + H2O -> H+ + 1,2-ditetradecanoyl-sn-glycerol 3-phosphate + Phosphatidylglycerol (ditetradecanoyl, n-C14:0) | periplasm | - | - | -
Phospholipase A2 (phosphatidate, n-C14:0) (periplasm) | H2O + 1,2-ditetradecanoyl-sn-glycerol 3-phosphate -> 1-tetradecanoyl-sn-glycerol 3-phosphate + H+ + Tetradecanoate (n-C14:0) | periplasm | 3.1.1.4 | - | -
Lysophospholipase L1 (2-acylglycerophosphotidate, n-C14:0) (periplasm) | 1-tetradecanoyl-sn-glycerol 3-phosphate + H2O -> Glycerol 3-phosphate + H+ + Tetradecanoate (n-C14:0) | periplasm | 3.1.1.5 | tesA [NP_251546_1] | -
Cardiolipin synthase (periplasmic, n-C14:1) | 2 Phosphatidylglycerol (ditetradec-7-enoyl, n-C14:1) <-> Cardiolipin (tetratetradec-7-enoyl, n-C14:1) + Glycerol | periplasm | - | PA2155 [NP_250845_1] or PA4339 [NP_253029_1] or PA5310 [NP_253997_1] | -
Cardiolipin hydrolase (periplasm, n-C14:1) | Cardiolipin (tetratetradec-7-enoyl, n-C14:1) + H2O -> H+ + 1,2-ditetradec-7-enoyl-sn-glycerol 3-phosphate + Phosphatidylglycerol (ditetradec-7-enoyl, n-C14:1) | periplasm | - | - | -
Phospholipase A2 (phosphatidate, n-C14:1) (periplasm) | H2O + 1,2-ditetradec-7-enoyl-sn-glycerol 3-phosphate -> 1-tetradec-7-enoyl-sn-glycerol 3-phosphate + H+ + Tetradecenoate (n-C14:1) | periplasm | 3.1.1.4 | - | -
Lysophospholipase L1 (2-acylglycerophosphotidate, n-C14:1) (periplasm) | 1-tetradec-7-enoyl-sn-glycerol 3-phosphate + H2O -> Glycerol 3-phosphate + H+ + Tetradecenoate (n-C14:1) | periplasm | 3.1.1.5 | tesA [NP_251546_1] | -
Cardiolipin synthase (periplasmic, n-C16:0) | 2 Phosphatidylglycerol (dihexadecanoyl, n-C16:0) <-> Cardiolipin (tetrahexadecanoyl, n-C16:0) + Glycerol | periplasm | - | PA2155 [NP_250845_1] or PA4339 [NP_253029_1] or PA5310 [NP_253997_1] or cls [NP_254081_1] | -
Cardiolipin hydrolase (periplasm, n-C16:0) | Cardiolipin (tetrahexadecanoyl, n-C16:0) + H2O -> H+ + 1,2-dihexadecanoyl-sn-glycerol 3-phosphate + Phosphatidylglycerol (dihexadecanoyl, n-C16:0) | periplasm | - | - | -
Phospholipase A2 (phosphatidate, n-C16:0) (periplasm) | H2O + 1,2-dihexadecanoyl-sn-glycerol 3-phosphate -> 1-hexadecanoyl-sn-glycerol 3-phosphate + H+ + Hexadecanoate (n-C16:0) | periplasm | 3.1.1.4 | - | -
Lysophospholipase L1 (2-acylglycerophosphotidate, n-C16:0) (periplasm) | 1-hexadecanoyl-sn-glycerol 3-phosphate + H2O -> Glycerol 3-phosphate + H+ + Hexadecanoate (n-C16:0) | periplasm | 3.1.1.5 | tesA [NP_251546_1] | -
Cardiolipin synthase (periplasmic, n-C16:1) | 2 Phosphatidylglycerol (dihexadec-9-enoyl, n-C16:1) <-> Cardiolipin (tetrahexadec-9-enoyl, n-C16:1) + Glycerol | periplasm | - | PA2155 [NP_250845_1] or PA4339 [NP_253029_1] or PA5310 [NP_253997_1] or cls [NP_254081_1] | -
Cardiolipin hydrolase (periplasm, n-C16:1) | Cardiolipin (tetrahexadec-9-enoyl, n-C16:1) + H2O -> H+ + 1,2-dihexadec-9-enoyl-sn-glycerol 3-phosphate + Phosphatidylglycerol (dihexadec-9-enoyl, n-C16:1) | periplasm | - | - | -
Phospholipase A2 (phosphatidate, n-C16:1) (periplasm) | H2O + 1,2-dihexadec-9-enoyl-sn-glycerol 3-phosphate -> 1-hexadec-9-enoyl-sn-glycerol 3-phosphate + H+ + Hexadecenoate (n-C16:1) | periplasm | - | - | -
Lysophospholipase L1 (2-acylglycerophosphotidate, n-C16:1) (periplasm) | 1-hexadec-9-enoyl-sn-glycerol 3-phosphate + H2O -> Glycerol 3-phosphate + H+ + Hexadecenoate (n-C16:1) | periplasm | - | tesA [NP_251546_1] | -
Phospholipase A1 (phosphatidylglycerol, n-C16:1) (periplasm) | H2O + Phosphatidylglycerol (dihexadec-9-enoyl, n-C16:1) -> 2-Acyl-sn-glycero-3-phosphoglycerol (n-C16:1) + H+ + Hexadecenoate (n-C16:1) | periplasm | - | - | -
Cardiolipin synthase (periplasmic, n-C18:0) | 2 Phosphatidylglycerol (dioctadecanoyl, n-C18:0) <-> Cardiolipin (tetraoctadecanoyl, n-C18:0) + Glycerol | periplasm | - | PA2155 [NP_250845_1] or PA4339 [NP_253029_1] or PA5310 [NP_253997_1] or cls [NP_254081_1] | -
Cardiolipin hydrolase (periplasm, n-C18:0) | Cardiolipin (tetraoctadecanoyl, n-C18:0) + H2O -> H+ + 1,2-dioctadecanoyl-sn-glycerol 3-phosphate + Phosphatidylglycerol (dioctadecanoyl, n-C18:0) | periplasm | - | - | -
Phospholipase A2 (phosphatidate, n-C18:0) (periplasm) | H2O + 1,2-dioctadecanoyl-sn-glycerol 3-phosphate -> 1-octadecanoyl-sn-glycerol 3-phosphate + H+ + Octadecanoate (n-C18:0) | periplasm | 3.1.1.4 | - | -
Lysophospholipase L1 (2-acylglycerophosphotidate, n-C18:0) (periplasm) | 1-octadecanoyl-sn-glycerol 3-phosphate + H2O -> Glycerol 3-phosphate + H+ + Octadecanoate (n-C18:0) | periplasm | 3.1.1.5 | tesA [NP_251546_1] | -
Phospholipase A2 (phosphatidylglycerol, n-C18:0) (periplasm) | H2O + Phosphatidylglycerol (dioctadecanoyl, n-C18:0) -> 1-Acyl-sn-glycero-3-phosphoglycerol (n-C18:0) + H+ + Octadecanoate (n-C18:0) | periplasm | - | - | -
Lysophospholipase L1 (2-acylglycerophosphoglycerol, n-C18:0) (periplasm) | 1-Acyl-sn-glycero-3-phosphoglycerol (n-C18:0) + H2O -> Glycerophosphoglycerol + H+ + Octadecanoate (n-C18:0) | periplasm | - | tesA [NP_251546_1] | -
Glycerophosphodiester phosphodiesterase (Glycerophosphoglycerol) | Glycerophosphoglycerol + H2O -> Glycerol + Glycerol 3-phosphate + H+ | periplasm | 3.1.4.46 | glpQ [NP_249038_1] | -
Cardiolipin synthase (periplasmic, n-C18:1) | 2 Phosphatidylglycerol (dioctadec-11-enoyl, n-C18:1) <-> Cardiolipin (tetraoctadec-11-enoyl, n-C18:1) + Glycerol | periplasm | - | PA2155 [NP_250845_1] or PA4339 [NP_253029_1] or PA5310 [NP_253997_1] or cls [NP_254081_1] | -
Cardiolipin hydrolase (periplasm, n-C18:1) | Cardiolipin (tetraoctadec-11-enoyl, n-C18:1) + H2O -> H+ + 1,2-dioctadec-11-enoyl-sn-glycerol 3-phosphate + Phosphatidylglycerol (dioctadec-11-enoyl, n-C18:1) | periplasm | - | - | -
Phospholipase A2 (phosphatidate, n-C18:1) (periplasm) | H2O + 1,2-dioctadec-11-enoyl-sn-glycerol 3-phosphate -> 1-octadec-11-enoyl-sn-glycerol 3-phosphate + H+ + Octadecenoate (n-C18:1) | periplasm | - | - | -
Lysophospholipase L1 (2-acylglycerophosphotidate, n-C18:1) (periplasm) | 1-octadec-11-enoyl-sn-glycerol 3-phosphate + H2O -> Glycerol 3-phosphate + H+ + Octadecenoate (n-C18:1) | periplasm | - | tesA [NP_251546_1] | -
Phosphatidylglycerol phosphate phosphatase (periplasm, n-C16:0) | H2O + Phosphatidylglycerophosphate (dihexadecanoyl, n-C16:0) -> Phosphatidylglycerol (dihexadecanoyl, n-C16:0) + Phosphate | periplasm | 3.1.3.27 | pgpA [NP_252739_1] | -
Phosphatidylglycerol phosphate phosphatase (periplasm, n-C16:1) | H2O + Phosphatidylglycerophosphate (dihexadec-9-enoyl, n-C16:1) -> Phosphatidylglycerol (dihexadec-9-enoyl, n-C16:1) + Phosphate | periplasm | 3.1.3.27 | pgpA [NP_252739_1] | -
Phosphatidylglycerol phosphate phosphatase (periplasm, n-C18:0) | H2O + Phosphatidylglycerophosphate (dioctadecanoyl, n-C18:0) -> Phosphatidylglycerol (dioctadecanoyl, n-C18:0) + Phosphate | periplasm | 3.1.3.27 | pgpA [NP_252739_1] | -
Phosphatidylglycerol phosphate phosphatase (periplasm, n-C18:1) | H2O + Phosphatidylglycerophosphate (dioctadec-11-enoyl, n-C18:1) -> Phosphatidylglycerol (dioctadec-11-enoyl, n-C18:1) + Phosphate | periplasm | 3.1.3.27 | pgpA [NP_252739_1] | -
Phospholipase A1 (phosphatidylethanolamine, n-C14:0) (periplasm) | H2O + Phosphatidylethanolamine (ditetradecanoyl, n-C14:0) -> 2-Acyl-sn-glycero-3-phosphoethanolamine (n-C14:0) + H+ + Tetradecanoate (n-C14:0) | periplasm | - | - | -
Phospholipase A1 (phosphatidylethanolamine, n-C14:1) (periplasm) | H2O + Phosphatidylethanolamine (ditetradec-7-enoyl, n-C14:1) -> 2-Acyl-sn-glycero-3-phosphoethanolamine (n-C14:1) + H+ + Tetradecenoate (n-C14:1) | periplasm | - | - | -
Phospholipase A1 (phosphatidylethanolamine, n-C16:0) (periplasm) | H2O + Phosphatidylethanolamine (dihexadecanoyl, n-C16:0) -> 2-Acyl-sn-glycero-3-phosphoethanolamine (n-C16:0) + H+ + Hexadecanoate (n-C16:0) | periplasm | 3.1.1.32 | - | -
Phospholipase A1 (phosphatidylethanolamine, n-C18:0) (periplasm) | H2O + Phosphatidylethanolamine (dioctadecanoyl, n-C18:0) -> 2-Acyl-sn-glycero-3-phosphoethanolamine (n-C18:0) + H+ + Octadecanoate (n-C18:0) | periplasm | 3.1.1.32 | - | -
Phospholipase A2 (phosphatidylethanolamine, n-C12:0) (periplasm) | H2O + Phosphatidylethanolamine (didodecanoyl, n-C12:0) -> 1-Acyl-sn-glycero-3-phosphoethanolamine (n-C12:0) + Dodecanoate (n-C12:0) + H+ | periplasm | - | - | -
Lysophospholipase L1 (2-acylglycerophosphoethanolamine, n-C12:0) (periplasm) | 1-Acyl-sn-glycero-3-phosphoethanolamine (n-C12:0) + H2O -> Dodecanoate (n-C12:0) + Sn-Glycero-3-phosphoethanolamine + H+ | periplasm | - | tesA [NP_251546_1] | -
Glycerophosphodiester phosphodiesterase (Glycerophosphoethanolamine) | Sn-Glycero-3-phosphoethanolamine + H2O -> Ethanolamine + Glycerol 3-phosphate + H+ | periplasm | 3.1.4.46 | glpQ [NP_249038_1] | -

Subsystem: Glycerophospholipid metabolism